One subsystem of FNEF8-bin_25_2_model_KBase_model (celawson87/reverseEcology), a genome-scale metabolic model of an organism or community that the file does not name: 44 reactions and 40 genes.
The model file names no subsystems; reactions are grouped by the subsystem or pathway that their identifiers have in BiGG, VMH, KEGG or MetaCyc, so a group may be only a fragment of its pathway.

1. ATP:CMP phosphotransferase, EC 2.7.4.14, 2.7.4.25
   ATP + CMP + H+ ⇌ ADP + CDP  (cytosol_0)
   Genes: FNEF8-bin_25_2.CDS.6839

2. 2'-Deoxycytidine diphosphate:oxidized-thioredoxin 2'-oxidoreductase, EC 1.17.4.1
   CDP + trdrd → H2O + dCDP + trdox  (cytosol_0)
   Genes: ((FNEF8-bin_25_2.CDS.9272 or FNEF8-bin_25_2.CDS.7404)) or ((FNEF8-bin_25_2.CDS.9310 or FNEF8-bin_25_2.CDS.7403))

3. ATP dCDP phosphotransferase, EC 2.7.4.6
   ATP + dCDP ⇌ ADP + dCTP  (cytosol_0)
   Genes: FNEF8-bin_25_2.CDS.7040

4. dCTP aminohydrolase (dUMP-forming), EC 3.5.4.30
   2 H2O + dCTP ⇌ PPi + NH3 + H+ + dUMP  (cytosol_0)
   Genes: FNEF8-bin_25_2.CDS.7910

5. ATP:deoxyuridine 5'-phosphotransferase, EC 2.7.1.21
   ATP + Deoxyuridine ⇌ ADP + H+ + dUMP  (cytosol_0)
   Genes: FNEF8-bin_25_2.CDS.7401

6. ATP dUMP phosphotransferase, EC 2.7.4.4, 2.7.4.9
   ATP + H+ + dUMP ⇌ ADP + dUDP  (cytosol_0)
   Genes: FNEF8-bin_25_2.CDS.8651

7. ATP dUDP phosphotransferase, EC 2.7.4.6
   ATP + dUDP ⇌ ADP + dUTP  (cytosol_0)
   Genes: FNEF8-bin_25_2.CDS.7040

8. dUTP nucleotidohydrolase, EC 3.6.1.19, 3.6.1.23
   H2O + dUTP → PPi + 2 H+ + dUMP  (cytosol_0)
   Genes: FNEF8-bin_25_2.CDS.5554

9. 2 Deoxyuridine 5 monophosphate phosphohydrolase, EC 3.1.3.5
   H2O + dUMP → Phosphate + Deoxyuridine  (cytosol_0)
   Genes: ((FNEF8-bin_25_2.CDS.9145)) or ((FNEF8-bin_25_2.CDS.7845))

10. deoxyuridine:orthophosphate 2-deoxy-D-ribosyltransferase, EC 2.4.2.1, 2.4.2.23, 2.4.2.3
   Phosphate + Deoxyuridine ⇌ Uracil + deoxyribose-1-phosphate  (cytosol_0)
   Genes: FNEF8-bin_25_2.CDS.8568 or FNEF8-bin_25_2.CDS.6045

11. uracil hydro lyase adding D ribose 5 phosphatepseudouridine 5 phosphate forming, EC 3.2.-.-, 4.2.1.70
   Uracil + ribose-5-phosphate → H2O + Pseudouridine 5'-phosphate  (cytosol_0)
   Genes: ((FNEF8-bin_25_2.CDS.2344) and (FNEF8-bin_25_2.CDS.5553)) or ((FNEF8-bin_25_2.CDS.8724) and (FNEF8-bin_25_2.CDS.8609))

12. UMP diphosphate phospho alpha D ribosyltransferase, EC 2.4.2.9
   Uracil + PRPP → PPi + H+ + UMP  (cytosol_0)
   Genes: (FNEF8-bin_25_2.CDS.6637 or FNEF8-bin_25_2.CDS.9124) and (FNEF8-bin_25_2.CDS.6637 or FNEF8-bin_25_2.CDS.9124)

13. Uridine 5'-monophosphate phosphohydrolase, EC 3.1.3.5
   H2O + UMP → Phosphate + Uridine  (cytosol_0)
   Genes: FNEF8-bin_25_2.CDS.9145

14. GTP:uridine 5'-phosphotransferase, EC 2.7.1.48
   GTP + Uridine ⇌ GDP + H+ + UMP  (cytosol_0)
   Genes: FNEF8-bin_25_2.CDS.7046

15. ATP UMP phosphotransferase, EC 2.7.4.14, 2.7.4.22, 2.7.4.4
   ATP + H+ + UMP ⇌ ADP + UDP  (cytosol_0)
   Genes: ((FNEF8-bin_25_2.CDS.6766)) or ((FNEF8-bin_25_2.CDS.8651))

16. ATP:uridine 5'-phosphotransferase, EC 2.7.1.48
   ATP + Uridine ⇌ ADP + H+ + UMP  (cytosol_0)
   Genes: FNEF8-bin_25_2.CDS.7046

17. ITP:uridine 5'-phosphotransferase, EC 2.7.1.48
   ITP + Uridine ⇌ H+ + IDP + UMP  (cytosol_0)
   Genes: FNEF8-bin_25_2.CDS.7046

18. ITP:cytidine 5'-phosphotransferase, EC 2.7.1.48
   ITP + Cytidine ⇌ CMP + H+ + IDP  (cytosol_0)
   Genes: FNEF8-bin_25_2.CDS.6839

19. 5,10-Methylenetetrahydrofolate:dUMP C-methyltransferase, EC 2.1.1.45
   5-10-Methylenetetrahydrofolate + dUMP → dTMP + Dihydrofolate  (cytosol_0)
   Genes: FNEF8-bin_25_2.CDS.8000

20. Thymidylate 5'-phosphohydrolase, EC 3.1.3.35, 3.1.3.5
   H2O + dTMP → Phosphate + Thymidine  (cytosol_0)
   Genes: FNEF8-bin_25_2.CDS.9145

21. ATP:thymidine 5'-phosphotransferase, EC 2.7.1.21
   ATP + Thymidine ⇌ ADP + H+ + dTMP  (cytosol_0)
   Genes: FNEF8-bin_25_2.CDS.7401

22. ATP dCMP phosphotransferase, EC 2.7.4.14, 2.7.4.25
   ATP + H+ + dCMP ⇌ ADP + dCDP  (cytosol_0)
   Genes: FNEF8-bin_25_2.CDS.6839

23. NADPH oxidized thioredoxin oxidoreductase, EC 1.6.4.5, 1.8.1.9
   NADPH + H+ + trdox ⇌ NADP + trdrd  (cytosol_0)
   Genes: FNEF8-bin_25_2.CDS.6122 or FNEF8-bin_25_2.CDS.9583 or FNEF8-bin_25_2.CDS.8526

24. 2 Deoxyuridine 5 diphosphate oxidized thioredoxin 2 oxidoreductase, EC 1.17.4.1
   UDP + trdrd → H2O + dUDP + trdox  (cytosol_0)
   Genes: ((FNEF8-bin_25_2.CDS.7404 or FNEF8-bin_25_2.CDS.9272)) or ((FNEF8-bin_25_2.CDS.7403 or FNEF8-bin_25_2.CDS.9310))

25. ATP CDP phosphotransferase, EC 2.7.4.6
   ATP + CDP ⇌ ADP + CTP  (cytosol_0)
   Genes: FNEF8-bin_25_2.CDS.7040

26. UTP:ammonia ligase(ADP-forming), EC 6.3.4.2
   ATP + NH3 + UTP ⇌ ADP + Phosphate + CTP + 2 H+  (cytosol_0)
   Genes: ((FNEF8-bin_25_2.CDS.6946)) or ((FNEF8-bin_25_2.CDS.7019))

27. 2'-Deoxycytidine 5'-monophosphate phosphohydrolase, EC 3.1.3.-, 3.1.3.5
   H2O + dCMP → Phosphate + Deoxycytidine  (cytosol_0)
   Genes: FNEF8-bin_25_2.CDS.9145

28. Deoxycytidine aminohydrolase, EC 3.5.4.14, 3.5.4.5
   H2O + H+ + Deoxycytidine → NH3 + Deoxyuridine  (cytosol_0)
   Genes: ((FNEF8-bin_25_2.CDS.7910)) or ((FNEF8-bin_25_2.CDS.7654))

29. Orotidine 5 phosphate diphosphate phospho alpha D ribosyl transferase, EC 2.4.2.10
   PRPP + Orotate → PPi + H+ + Orotidylic acid  (cytosol_0)
   Genes: ((FNEF8-bin_25_2.CDS.5454)) or ((FNEF8-bin_25_2.CDS.6121))

30. orotidine 5 phosphate carboxy lyase UMP forming, EC 4.1.1.23
   H+ + Orotidylic acid → CO2 + UMP  (cytosol_0)
   Genes: FNEF8-bin_25_2.CDS.9027

31. (S)-Dihydroorotate amidohydrolase, EC 3.5.2.3
   H2O + S-Dihydroorotate ⇌ H+ + N-Carbamoyl-L-aspartate  (cytosol_0)
   Genes: ((FNEF8-bin_25_2.CDS.8512 or FNEF8-bin_25_2.CDS.6787)) or ((FNEF8-bin_25_2.CDS.6614))

32. Cytidine-5'-monophosphate phosphohydrolase, EC 3.1.3.5, 3.1.3.91
   H2O + CMP → Phosphate + Cytidine  (cytosol_0)
   Genes: FNEF8-bin_25_2.CDS.9145

33. GTP:cytidine 5'-phosphotransferase, EC 2.7.1.-, 2.7.1.48
   GTP + Cytidine ⇌ GDP + CMP + H+  (cytosol_0)
   Genes: FNEF8-bin_25_2.CDS.7046

34. ATP:cytidine 5'-phosphotransferase, EC 2.7.1.-, 2.7.1.213, 2.7.1.48
   ATP + Cytidine ⇌ ADP + CMP + H+  (cytosol_0)
   Genes: FNEF8-bin_25_2.CDS.7046

35. UTP:cytidine 5'-phosphotransferase, EC 2.7.1.48
   UTP + Cytidine ⇌ UDP + CMP + H+  (cytosol_0)
   Genes: FNEF8-bin_25_2.CDS.7046

36. Cytidine aminohydrolase, EC 3.5.4.5
   H2O + H+ + Cytidine → NH3 + Uridine  (cytosol_0)
   Genes: ((FNEF8-bin_25_2.CDS.7910)) or ((FNEF8-bin_25_2.CDS.7654))

37. P1 P4 bis5 uridyl tetraphosphate uridylohydrolase, EC 3.6.1.17
   H2O + UppppU → UTP + H+ + UMP  (cytosol_0)
   Genes: FNEF8-bin_25_2.CDS.5455

38. UTP L glutamine amido ligase ADP forming, EC 6.3.4.2
   H2O + ATP + L-Glutamine + UTP → ADP + Phosphate + L-Glutamate + CTP + 2 H+  (cytosol_0)
   Genes: ((FNEF8-bin_25_2.CDS.6946)) or ((FNEF8-bin_25_2.CDS.7019))

39. ATP UDP phosphotransferase, EC 2.7.4.6
   ATP + UDP ⇌ ADP + UTP  (cytosol_0)
   Genes: FNEF8-bin_25_2.CDS.7040

40. hydrogen carbonate L glutamine amido ligase ADP forming carbamate phosphorylating, EC 6.3.5.5
   H2O + 2 ATP + L-Glutamine + H2CO3 → 2 ADP + Phosphate + L-Glutamate + 2 H+ + Carbamoylphosphate  (cytosol_0)
   Genes: (FNEF8-bin_25_2.CDS.9121) and (FNEF8-bin_25_2.CDS.8936)

41. Carbamoyl-phosphate:L-aspartate carbamoyltransferase, EC 2.1.3.2
   L-Aspartate + Carbamoylphosphate → Phosphate + H+ + N-Carbamoyl-L-aspartate  (cytosol_0)
   Genes: FNEF8-bin_25_2.CDS.6638

42. ATP dTDP phosphotransferase, EC 2.7.4.6
   ATP + dTDP ⇌ ADP + TTP  (cytosol_0)
   Genes: FNEF8-bin_25_2.CDS.7040

43. 5,6-Dihydrouracil amidohydrolase, EC 3.5.2.2
   H2O + Hydrouracil → H+ + 3-Ureidopropanoate  (cytosol_0)
   Genes: FNEF8-bin_25_2.CDS.9144

44. 5,6-Dihydrothymine amidohydrolase, EC 3.5.2.2
   H2O + Dihydrothymine → H+ + 3-Ureidoisobutyrate  (cytosol_0)
   Genes: FNEF8-bin_25_2.CDS.9144

Subsystem: Pyrimidine metabolism